# Phenylalanine, tyrosine and tryptophan biosynthesis - Pseudoalteromonas sp. JSTW
KEGG pathway psjs00400
Organism: Pseudoalteromonas sp. JSTW (Prokaryotes > Bacteria > other Gammaproteobacteria > Pseudoalteromonas)
Projected from a reference pathway through KEGG orthologs, so not all of it need apply to this organism.
Only part of this genome's gene assignments is listed here.
Class: Metabolism > Amino acid metabolism

Shikimate pathway, phosphoenolpyruvate + erythrose-4P => chorismate (module M00022, complete in this genome)
1) Phosphoenolpyruvate + D-Erythrose 4-phosphate => 2-Dehydro-3-deoxy-D-arabino-heptonate 7-phosphate. Phosphoenolpyruvate + D-Erythrose 4-phosphate + H2O <=> 2-Dehydro-3-deoxy-D-arabino-heptonate 7-phosphate + Orthophosphate (R01826, EC 2.5.1.54). Catalysed by 3-deoxy-7-phosphoheptulonate synthase: GZH31_16700.
2) 2-Dehydro-3-deoxy-D-arabino-heptonate 7-phosphate => 3-Dehydroquinate. 2-Dehydro-3-deoxy-D-arabino-heptonate 7-phosphate <=> 3-Dehydroquinate + Orthophosphate (R03083, EC 4.2.3.4). Catalysed by 3-dehydroquinate synthase: aroB (GZH31_14345).
3) 3-Dehydroquinate <=> 3-Dehydroshikimate. 3-Dehydroquinate <=> 3-Dehydroshikimate + H2O (R03084, EC 4.2.1.10). Catalysed by 3-dehydroquinate dehydratase II: aroQ (GZH31_15155).
4) 3-Dehydroshikimate <=> Shikimate. Shikimate + NADP+ <=> 3-Dehydroshikimate + NADPH + H+ (R02413, EC 1.1.1.25). Catalysed by shikimate dehydrogenase: aroE (GZH31_00165).
5) Shikimate => Shikimate 3-phosphate. ATP + Shikimate <=> ADP + Shikimate 3-phosphate (R02412, EC 2.7.1.71). Catalysed by shikimate kinase: aroK (GZH31_14350).
6) Shikimate 3-phosphate <=> 5-O-(1-Carboxyvinyl)-3-phosphoshikimate. Phosphoenolpyruvate + Shikimate 3-phosphate <=> Orthophosphate + 5-O-(1-Carboxyvinyl)-3-phosphoshikimate (R03460, EC 2.5.1.19). Catalysed by 3-phosphoshikimate 1-carboxyvinyltransferase: aroA (GZH31_07660).
7) 5-O-(1-Carboxyvinyl)-3-phosphoshikimate => Chorismate. 5-O-(1-Carboxyvinyl)-3-phosphoshikimate <=> Chorismate + Orthophosphate (R01714, EC 4.2.3.5). Catalysed by chorismate synthase: aroC (GZH31_04965).

Tryptophan biosynthesis, chorismate => tryptophan (module M00023, complete in this genome)
1) Chorismate => Anthranilate. Chorismate + Ammonia <=> Anthranilate + Pyruvate + H2O (R00985, EC 4.1.3.27). Catalysed by anthranilate synthase component I: GZH31_06825; anthranilate synthase component II: GZH31_06820, GZH31_15235. Alternatively: Chorismate + L-Glutamine <=> Anthranilate + Pyruvate + L-Glutamate (R00986, EC 4.1.3.27). Catalysed by anthranilate synthase component I: GZH31_06825; anthranilate synthase component II: GZH31_06820, GZH31_15235.
2) Anthranilate <=> N-(5-Phospho-D-ribosyl)anthranilate. Reaction R01073.
3) N-(5-Phospho-D-ribosyl)anthranilate <=> 1-(2-Carboxyphenylamino)-1-deoxy-D-ribulose 5-phosphate. Reaction R03509.
4) 1-(2-Carboxyphenylamino)-1-deoxy-D-ribulose 5-phosphate <=> Indoleglycerol phosphate. Reaction R03508.
5) Indoleglycerol phosphate <=> L-Tryptophan. L-Serine + Indoleglycerol phosphate <=> L-Tryptophan + D-Glyceraldehyde 3-phosphate + H2O (R02722, EC 4.2.1.20). Catalysed by tryptophan synthase alpha chain: trpA (GZH31_06800).

Tyrosine biosynthesis, chorismate => HPP => tyrosine (module M00025, partly present)
1) Chorismate <=> Prephenate (R01715, EC 5.4.99.5). Catalysed by chorismate mutase / prephenate dehydrogenase: tyrA (GZH31_10880).
2) Prephenate <=> 3-(4-Hydroxyphenyl)pyruvate. Prephenate + NAD+ <=> 3-(4-Hydroxyphenyl)pyruvate + CO2 + NADH + H+ (R01728, EC 1.3.1.12). Catalysed by chorismate mutase / prephenate dehydrogenase: tyrA.
3) 3-(4-Hydroxyphenyl)pyruvate <=> L-Tyrosine. L-Tyrosine + 2-Oxoglutarate <=> 3-(4-Hydroxyphenyl)pyruvate + L-Glutamate (R00734, EC 2.6.1.9). Catalysed by histidinol-phosphate aminotransferase: hisC (GZH31_17825).

Further reactions
- Phenylpyruvate <=> L-Phenylalanine. L-Phenylalanine + 2-Oxoglutarate <=> Phenylpyruvate + L-Glutamate (R00694, EC 2.6.1.9). Catalysed by histidinol-phosphate aminotransferase: hisC.
- Indoleglycerol phosphate <=> Indole. Indoleglycerol phosphate <=> Indole + D-Glyceraldehyde 3-phosphate (R02340, EC 4.2.1.20). Catalysed by tryptophan synthase alpha chain: trpA.
- Indole => L-Tryptophan. L-Serine + Indole <=> L-Tryptophan + H2O (R00674, EC 4.2.1.20). Catalysed by tryptophan synthase alpha chain: trpA.

Modules complete in this genome
- Shikimate pathway, phosphoenolpyruvate + erythrose-4P => chorismate (M00022)
- Tryptophan biosynthesis, chorismate => tryptophan (M00023)
